One subsystem of Path2Models BMID000000140858, a genome-scale metabolic model of Schizosaccharomyces pombe (strain 972 / ATCC 24843): 75 reactions and 88 genes.
The model assigns no subsystems; reactions are grouped by the KEGG pathway of their KEGG reaction, so a group may be only a fragment of its pathway. Arrows are two-way because the pipeline did not curate directions.

1. ATP:pyruvate 2-O-phosphotransferase, EC 2.7.1.40
   pyruvate + ATP <-> H(+) + ADP + phosphoenolpyruvate  (intracellular)
   Genes: pyk1 [SPAC4H3_10c] or ndk1 [SPAC806_07]

2. GTP:pyruvate 2-O-phosphotransferase, EC 2.7.1.40
   H(+) + pyruvate + GTP <-> H(+) + GDP(2-) + phosphoenolpyruvate  (intracellular)
   Genes: pyk1 [SPAC4H3_10c] or ndk1 [SPAC806_07]

3. 2'-Deoxyguanosine 5'-diphosphate:oxidized-thioredoxin 2'-oxidoreductase, EC 1.17.4.1
   thioredoxin + GDP(2-) <-> thioredoxin disulfide + H2O + dGDP  (intracellular)
   Genes: cdc22 [SPAC1F7_05] or suc22 [SPBC25D12_04]

4. ATP:dGMP phosphotransferase, EC 2.7.4.12, 2.7.4.8
   dGDP + ADP <-> ATP + dGMP(2-)  (intracellular)
   Genes: guk1 [SPBC1198_05]

5. ATP:dGDP phosphotransferase, EC 2.7.4.6
   H(+) + ATP + dGDP <-> dGTP(3-) + ADP  (intracellular)
   Genes: ndk1 [SPAC806_07] or pyk1 [SPAC4H3_10c]

6. Deoxyguanosine 5'-triphosphate:DNA deoxynucleotidyltransferase (DNA-directed), EC 2.7.7.7
   diphosphate(3-) + DNA <-> dGTP(3-) + DNA  (intracellular)
   Genes: cdc1 [SPAC27E2_05] or pol1 [SPAC3H5_06c] or spp1 [SPAC6B12_10c] or cdm1 [SPBC12D12_02c] or cdc27 [SPBC1734_02c] or spp2 [SPBC17D11_06] or cdc20 [SPBC25H2_13c] or cdc6 [SPBC336_04] or dpb4 [SPBC3D6_09] or dpb2 [SPBP8B7_14c] or dpb3 [SPCC16C4_22] or spb70 [SPCC553_09c] or rev3 [SPAC688_10] or pog1 [SPCC24B10_22]

7. dGTP:pyruvate 2-O-phosphotransferase, EC 2.7.1.40
   pyruvate + dGTP(3-) <-> H(+) + dGDP + phosphoenolpyruvate  (intracellular)
   Genes: pyk1 [SPAC4H3_10c] or ndk1 [SPAC806_07]

8. dATP:pyruvate 2-O-phosphotransferase, EC 2.7.1.40
   pyruvate + dATP <-> H(+) + dADP + phosphoenolpyruvate  (intracellular)
   Genes: pyk1 [SPAC4H3_10c] or ndk1 [SPAC806_07]

9. ATP:dADP phosphotransferase, EC 2.7.4.6
   ATP + dADP <-> dATP + ADP  (intracellular)
   Genes: ndk1 [SPAC806_07] or pyk1 [SPAC4H3_10c]

10. Deoxyadenosine 5'-triphosphate:DNA deoxynucleotidyltransferase (DNA-directed), EC 2.7.7.7
   diphosphate(3-) + DNA <-> dATP + DNA  (intracellular)
   Genes: cdc1 [SPAC27E2_05] or pol1 [SPAC3H5_06c] or spp1 [SPAC6B12_10c] or cdm1 [SPBC12D12_02c] or cdc27 [SPBC1734_02c] or spp2 [SPBC17D11_06] or cdc20 [SPBC25H2_13c] or cdc6 [SPBC336_04] or dpb4 [SPBC3D6_09] or dpb2 [SPBP8B7_14c] or dpb3 [SPCC16C4_22] or spb70 [SPCC553_09c] or rev3 [SPAC688_10] or pog1 [SPCC24B10_22]

11. 2'-Deoxyadenosine 5'-diphosphate:oxidized-thioredoxin 2'-oxidoreductase, EC 1.17.4.1
   thioredoxin + ADP <-> thioredoxin disulfide + H2O + dADP  (intracellular)
   Genes: cdc22 [SPAC1F7_05] or suc22 [SPBC25D12_04]

12. ATP:dAMP phosphotransferase, EC 2.7.4.11, 2.7.4.3
   dADP + ADP <-> ATP + dAMP  (intracellular)
   Genes: adk1 [SPAC4G9_03]

13. IMP:L-aspartate ligase (GDP-forming), EC 6.3.4.4
   H(+) + IMP(2-) + L-aspartate(1-) + GTP <-> 2 H(+) + GDP(2-) + N(6)-(1,2-dicarboxylatoethyl)-AMP(4-) + phosphate  (intracellular)
   Genes: ade2 [SPAC144_03]

14. N6-(1,2-dicarboxyethyl)AMP AMP-lyase (fumarate-forming), EC 4.3.2.2
   AMP + fumarate(2-) <-> N(6)-(1,2-dicarboxylatoethyl)-AMP(4-)  (intracellular)
   Genes: ade8 [SPBC14F5_09c]

15. ATP:GMP phosphotransferase, EC 2.7.4.8
   H(+) + GMP(3-) + ATP <-> GDP(2-) + ADP  (intracellular)
   Genes: guk1 [SPBC1198_05]

16. ATP:GDP phosphotransferase, EC 2.7.4.6, 2.7.4.8
   H(+) + GTP + ADP <-> ATP + GDP(2-)  (intracellular)
   Genes: ndk1 [SPAC806_07] or pyk1 [SPAC4H3_10c]

17. ATP:D-ribose-5-phosphate diphosphotransferase, EC 2.7.6.1
   H(+) + AMP + 5-phosphoribosyl diphosphate <-> ATP + D-ribose 5-phosphate  (intracellular)
   Genes: SPOM_SPAC4A8.14 [SPAC4A8_14] or prs5 [SPBC3D6_06c] or SPOM_SPCC1620.06C [SPCC1620_06c]

18. D-Ribose 1,5-phosphomutase, EC 5.4.2.2, 5.4.2.7
   alpha-D-ribose 1-phosphate(2-) <-> D-ribose 5-phosphate  (intracellular)
   Genes: pgm1 [SPBC32F12_10] or pgm2 [SPCC1840_05c]

19. ADP-ribose ribophosphohydrolase, EC 3.6.1.-, 3.6.1.13, 3.6.1.21, 3.6.1.53
   H2O + ADP-D-ribose <-> 2 H(+) + AMP + D-ribose 5-phosphate  (intracellular)
   Genes: ysa1 [SPBP35G2_12]

20. 5-phosphoribosylamine:diphosphate phospho-alpha-D-ribosyltransferase (glutamate-amidating), EC 2.4.2.14
   H2O + L-glutamine zwitterion + 5-phosphoribosyl diphosphate <-> diphosphate(3-) + 5-phosphonato-D-ribosylaminium(1-) + L-glutamate  (intracellular)
   Genes: ade4 [SPAC4D7_08c]

21. Xanthosine-5'-phosphate:L-glutamine amido-ligase (AMP-forming), EC 6.3.4.1, 6.3.5.2
   H2O + 5'-xanthylate(2-) + ATP + L-glutamine zwitterion <-> 2 H(+) + diphosphate(3-) + GMP(3-) + AMP + L-glutamate  (intracellular)
   Genes: gua2 [SPAP7G5_02c] or SPOM_SPBPB2B2.05 [SPBPB2B2_05]

22. 5'-Phosphoribosylformylglycinamide:L-glutamine amido-ligase (ADP-forming), EC 6.3.5.3
   H2O + ATP + L-glutamine zwitterion + N(2)-formyl-N(1)-(5-phospho-D-ribosyl)glycinamide(2-) <-> H(+) + 2-(Formamido)-N1-(5-prime-phosphoribosyl)acetamidine + ADP + L-glutamate + phosphate  (intracellular)
   Genes: ade3 [SPAC6F12_10c]

23. 2-(Formamido)-N1-(5-phosphoribosyl)acetamidine cyclo-ligase (ADP-forming), EC 6.3.3.1
   H(+) + ATP + 2-(Formamido)-N1-(5-prime-phosphoribosyl)acetamidine <-> H(+) + 5-amino-1-(5-phosphonato-D-ribosyl)imidazol-3-ium + ADP + phosphate  (intracellular)
   Genes: ade1 [SPBC405_01]

24. 1-(5-phospho-D-ribosyl)-5-amino-4-imidazolecarboxylate carboxy-lyase, EC 4.1.1.21
   2 H(+) + 5-amino-1-(5-phosphonato-D-ribosyl)imidazole-4-carboxylate <-> CO(2) + 5-amino-1-(5-phosphonato-D-ribosyl)imidazol-3-ium  (intracellular)
   Genes: ade6 [SPCC1322_13]

25. Urea amidohydrolase, EC 3.5.1.5
   2 H(+) + urea + H2O <-> CO(2) + 2 NH4(+)  (intracellular)
   Genes: ure2 [SPAC1952_11c]

26. (S)-ureidoglycolate amidohydrolase (decarboxylating), EC 3.5.3.19
   2 H(+) + H2O + (-)-ureidoglycolate <-> CO(2) + 2 NH4(+) + glyoxylate  (intracellular)
   Genes: dal1 [SPAC19G12_04]

27. AMP aminohydrolase, EC 3.5.4.17, 3.5.4.6
   H(+) + AMP + H2O <-> IMP(2-) + NH4(+)  (intracellular)
   Genes: ada1 [SPBC106_04]

28. IMP:NAD+ oxidoreductase, EC 1.1.1.205
   H(+) + NADH(2-) + 5'-xanthylate(2-) <-> IMP(2-) + H2O + NAD(+)  (intracellular)
   Genes: gua1 [SPBC2F12_14c]

29. IMP 1,2-hydrolase (decyclizing), EC 2.1.2.3, 3.5.4.10
   IMP(2-) + H2O <-> 5-formamido-1-(5-phospho-D-ribosyl)imidazole-4-carboxamide(2-)  (intracellular)
   Genes: ade10 [SPCPB16A4_03c]

30. 10-Formyltetrahydrofolate:5'-phosphoribosyl-5-amino-4-imidazolecarboxamide formyltransferase, EC 2.1.2.3
   10-formyltetrahydrofolate(2-) + 5-amino-1-(5-phospho-D-ribosyl)imidazole-4-carboxamide(2-) <-> 5-formamido-1-(5-phospho-D-ribosyl)imidazole-4-carboxamide(2-) + (6S)-5,6,7,8-tetrahydrofolate  (intracellular)
   Genes: ade10 [SPCPB16A4_03c] or ade9 [SPBC2G2_08] or thf1 [SPBC839_16] or ade5 [SPCC569_08c]

31. 5-formaminoimidazole-4-carboxamide-1-beta-D-ribofuranosyl 5'-monophosphate synthetase, EC 6.3.4.-
   ATP + 5-amino-1-(5-phospho-D-ribosyl)imidazole-4-carboxamide(2-) + formate <-> 5-formamido-1-(5-phospho-D-ribosyl)imidazole-4-carboxamide(2-) + ADP + phosphate  (intracellular)
   Genes: ade10 [SPCPB16A4_03c]

32. 10-Formyltetrahydrofolate:5'-phosphoribosylglycinamide formyltransferase, EC 2.1.2.2
   H(+) + N(2)-formyl-N(1)-(5-phospho-D-ribosyl)glycinamide(2-) + (6S)-5,6,7,8-tetrahydrofolate <-> 10-formyltetrahydrofolate(2-) + N(1)-(5-phospho-D-ribosyl)glycinamide(1-)  (intracellular)
   Genes: ade5 [SPCC569_08c] or ade9 [SPBC2G2_08] or thf1 [SPBC839_16] or ade10 [SPCPB16A4_03c]

33. 5-Phospho-D-ribosylamine:glycine ligase (ADP-forming), EC 6.3.4.13
   H(+) + N(1)-(5-phospho-D-ribosyl)glycinamide(1-) + ADP + phosphate <-> glycine + ATP + 5-phosphonato-D-ribosylaminium(1-)  (intracellular)
   Genes: ade1 [SPBC405_01]

34. urate,NADH:oxygen oxidoreductase (5-hydroxyisourate forming), EC 1.14.13.113
   H(+) + NADH(2-) + dioxygen + 7,9-dihydro-1H-purine-2,6,8(3H)-trione <-> 5-hydroxyisouric acid + H2O + NAD(+)  (intracellular)
   Genes: uro1 [SPCC1223_09]

35. Urate:oxygen oxidoreductase, EC 1.7.3.3
   H2O + dioxygen + 7,9-dihydro-1H-purine-2,6,8(3H)-trione <-> 5-hydroxyisouric acid + hydrogen peroxide  (intracellular)
   Genes: uro1 [SPCC1223_09]

36. 5-hydroxyisourate amidohydrolase, EC 3.5.2.17
   H(+) + 5-hydroxy-2-oxo-4-ureido-2,5-dihydro-1H-imidazole-5-carboxylate <-> 5-hydroxyisouric acid + H2O  (intracellular)
   Genes: SPOM_SPCC285.04 [SPCC285_04]

37. Deoxyadenosine aminohydrolase, EC 3.5.4.17, 3.5.4.4
   H(+) + H2O + 2'-deoxyadenosine <-> NH4(+) + 2'-deoxyinosine  (intracellular)
   Genes: dea2 [SPBC1198_02] or SPOM_SPBC1683.02 [SPBC1683_02]

38. Deoxyinosine:orthophosphate ribosyltransferase, EC 2.4.2.1, 2.4.2.4
   hypoxanthine + 2-deoxy-alpha-D-ribose 1-phosphate(2-) <-> phosphate + 2'-deoxyinosine  (intracellular)
   Genes: SPOM_SPAC1805.16C [SPAC1805_16c]

39. Adenosine aminohydrolase, EC 3.5.4.4
   H(+) + H2O + adenosine <-> NH4(+) + inosine  (intracellular)
   Genes: dea2 [SPBC1198_02] or SPOM_SPBC1683.02 [SPBC1683_02]

40. inosine:phosphate alpha-D-ribosyltransferase, EC 2.4.2.1, 2.4.2.15, 2.4.2.44
   hypoxanthine + alpha-D-ribose 1-phosphate(2-) <-> inosine + phosphate  (intracellular)
   Genes: SPOM_SPAC1805.16C [SPAC1805_16c]

41. Inosine ribohydrolase, EC 3.2.2.1, 3.2.2.2, 3.2.2.8
   H2O + inosine <-> hypoxanthine + beta-D-ribose  (intracellular)
   Genes: urh1 [SPBC1683_06c]

42. Adenosine ribohydrolase, EC 3.2.2.1, 3.2.2.7, 3.2.2.8
   H2O + adenosine <-> adenine + beta-D-ribose  (intracellular)
   Genes: urh1 [SPBC1683_06c] or SPOM_SPAC1805.16C [SPAC1805_16c]

43. Guanosine ribohydrolase, EC 3.2.2.1, 3.2.2.2, 3.2.2.8
   H2O + guanosine <-> guanine + beta-D-ribose  (intracellular)
   Genes: urh1 [SPBC1683_06c]

44. Xanthosine ribohydrolase, EC 3.2.2.1
   H2O + xanthosine <-> 9H-xanthine + beta-D-ribose  (intracellular)
   Genes: urh1 [SPBC1683_06c]

45. Xanthosine:orthophosphate ribosyltransferase, EC 2.4.2.-, 2.4.2.1
   9H-xanthine + alpha-D-ribose 1-phosphate(2-) <-> xanthosine + phosphate  (intracellular)
   Genes: SPOM_SPAC1805.16C [SPAC1805_16c]

46. Guanine aminohydrolase, EC 3.5.4.3
   H(+) + H2O + guanine <-> NH4(+) + 9H-xanthine  (intracellular)
   Genes: gud1 [SPCC1672_03c]

47. Xanthosine-5'-phosphate:ammonia ligase (AMP-forming), EC 6.3.4.1, 6.3.5.2
   2 H(+) + diphosphate(3-) + GMP(3-) + AMP <-> NH4(+) + 5'-xanthylate(2-) + ATP  (intracellular)
   Genes: gua2 [SPAP7G5_02c] or SPOM_SPBPB2B2.05 [SPBPB2B2_05]

48. P1,P4-Bis(5'-nucleosyl)-tetraphosphate nucleotidohydrolase, EC 3.6.1.17
   H2O + XppppX <-> H(+) + XTP(3-) + 5'-xanthylate(2-)  (intracellular)
   Genes: aph1 [SPCC4G3_02]

49. Deoxyguanosine:orthophosphate ribosyltransferase, EC 2.4.2.1, 2.4.2.4
   guanine + 2-deoxy-alpha-D-ribose 1-phosphate(2-) <-> 2'-deoxyguanosine + phosphate  (intracellular)
   Genes: SPOM_SPAC1805.16C [SPAC1805_16c]

50. guanosine:phosphate alpha-D-ribosyltransferase, EC 2.4.2.1, 2.4.2.15
   guanine + alpha-D-ribose 1-phosphate(2-) <-> guanosine + phosphate  (intracellular)
   Genes: SPOM_SPAC1805.16C [SPAC1805_16c]

51. GMP:diphosphate 5-phospho-alpha-D-ribosyltransferase, EC 2.4.2.22, 2.4.2.7, 2.4.2.8
   guanine + 5-phosphoribosyl diphosphate <-> diphosphate(3-) + GMP(3-)  (intracellular)
   Genes: apt1 [SPAC23A1_03]

52. Guanosine 3',5'-cyclic phosphate 5'-nucleotidohydrolase, EC 3.1.4.17, 3.1.4.35
   H2O + 3',5'-cyclic GMP(1-) <-> H(+) + GMP(3-)  (intracellular)
   Genes: cgs2 [SPCC285_09c]

53. P1,P4-bis(5'-guanosyl)-tetraphosphate guanylylhydrolase, EC 3.6.1.17
   2 H(+) + GMP(3-) + GTP <-> P(1),P(4)-bis(5'-guanosyl) tetraphosphate(4-) + H2O  (intracellular)
   Genes: aph1 [SPCC4G3_02]

54. ATP diphosphate-lyase (cyclizing; 3',5'-cyclic-AMP-forming), EC 4.6.1.1
   ATP <-> diphosphate(3-) + 3',5'-cyclic AMP(1-)  (intracellular)
   Genes: cyr1 [SPBC19C7_03]

55. adenosine 3',5'-phosphate 5'-nucleotidohydrolase, EC 3.1.4.17, 3.1.4.53
   H2O + 3',5'-cyclic AMP(1-) <-> H(+) + AMP  (intracellular)
   Genes: cgs2 [SPCC285_09c]

56. ATP:polynucleotide adenylyltransferase, EC 2.7.7.19, 2.7.7.48, 2.7.7.6
   ATP + A 3'-phosphopolynucleotide <-> diphosphate(3-) + A 3'-phosphopolynucleotide  (intracellular)
   Genes: rpc19 [SPAC1687_01] or rpb10 [SPAC1B3_12c] or rpc11 [SPAC22A12_05] or rpb5 [SPAC23C4_15] or rpb2 [SPAC23G3_01] or rpa49 [SPAC2F3_03c] or rpb11 [SPAC3A12_07] or rpc2 [SPAC4G9_08c] or rpb7 [SPACUNK4_06c] or rpc82 [SPAPB1E7_03] or rpb9 [SPAPYUG7_04c] or rpc40 [SPBC1289_07c] or rpb8 [SPBC14C8_12] or rpc10 [SPBC19C2_03] or rpb1 [SPBC28F2_12] or rpc25 [SPBC2G5_07c] or rpb4 [SPBC337_14] or rpa43 [SPBC3B9_07c] or nuc1 [SPBC4C3_05c] or rpc1 [SPBC651_08c] or rpc31 [SPBC839_12] or rpa2 [SPBP23A10_07] or rpb6 [SPCC1020_04c] or rpa12 [SPCC1259_03] or rpb3 [SPCC1442_10c] or rpc53 [SPCC18_07] or rpc34 [SPCC290_02] or rpc37 [SPCC330_13]

57. GTP:RNA guanylyltransferase (DNA-directed), EC 2.7.7.48, 2.7.7.6
   A 3'-phosphopolynucleotide + GTP <-> diphosphate(3-) + A 3'-phosphopolynucleotide  (intracellular)
   Genes: rpc19 [SPAC1687_01] or rpb10 [SPAC1B3_12c] or rpc11 [SPAC22A12_05] or rpb5 [SPAC23C4_15] or rpb2 [SPAC23G3_01] or rpa49 [SPAC2F3_03c] or rpb11 [SPAC3A12_07] or rpc2 [SPAC4G9_08c] or rpb7 [SPACUNK4_06c] or rpc82 [SPAPB1E7_03] or rpb9 [SPAPYUG7_04c] or rpc40 [SPBC1289_07c] or rpb8 [SPBC14C8_12] or rpc10 [SPBC19C2_03] or rpb1 [SPBC28F2_12] or rpc25 [SPBC2G5_07c] or rpb4 [SPBC337_14] or rpa43 [SPBC3B9_07c] or nuc1 [SPBC4C3_05c] or rpc1 [SPBC651_08c] or rpc31 [SPBC839_12] or rpa2 [SPBP23A10_07] or rpb6 [SPCC1020_04c] or rpa12 [SPCC1259_03] or rpb3 [SPCC1442_10c] or rpc53 [SPCC18_07] or rpc34 [SPCC290_02] or rpc37 [SPCC330_13]

58. AMP:diphosphate phospho-D-ribosyltransferase, EC 2.4.2.7, 2.4.2.8
   adenine + 5-phosphoribosyl diphosphate <-> diphosphate(3-) + AMP  (intracellular)
   Genes: apt1 [SPAC23A1_03]

59. ATP:sulfate adenylyltransferase, EC 2.7.7.4
   H(+) + ATP + sulfate <-> diphosphate(3-) + adenosine 5'-phosphosulfate  (intracellular)
   Genes: sua1 [SPBC27_08c]

60. ATP:adenylylsulfate 3'-phosphotransferase, EC 2.7.1.25
   H(+) + 3'-phosphoadenosine-5'-phosphosulfate + ADP <-> adenosine 5'-phosphosulfate + ATP  (intracellular)
   Genes: met14 [SPAC1782_11] or tol1 [SPCC1753_04]

61. GTP diphosphate-lyase (cyclizing; 3',5'-cyclic-GMP-forming), EC 4.6.1.1, 4.6.1.2
   diphosphate(3-) + 3',5'-cyclic GMP(1-) <-> GTP  (intracellular)
   Genes: cyr1 [SPBC19C7_03]

62. 1-(5'-Phosphoribosyl)-5-amino-4-imidazolecarboxamide:pyrophosphate phosphoribosyltransferase, EC 2.4.2.7
   5-phosphoribosyl diphosphate + 5-amino-4-imidazolecarboxyamide <-> diphosphate(3-) + 5-amino-1-(5-phospho-D-ribosyl)imidazole-4-carboxamide(2-)  (intracellular)
   Genes: apt1 [SPAC23A1_03]

63. 1-(5'-Phosphoribosyl)-5-amino-4-(N-succinocarboxamide)-imidazole AMP-lyase, EC 4.3.2.2
   (2S)-2-[5-amino-1-(5-O-phosphonato-beta-D-ribosyl)imidazole-4-carboxamido]succinate <-> 5-amino-1-(5-phospho-D-ribosyl)imidazole-4-carboxamide(2-) + fumarate(2-)  (intracellular)
   Genes: ade8 [SPBC14F5_09c]

64. Adenosine:phosphate alpha-D-ribosyltransferase, EC 2.4.2.1, 2.4.2.28
   adenosine + phosphate <-> adenine + alpha-D-ribose 1-phosphate(2-)  (intracellular)
   Genes: SPOM_SPAC1805.16C [SPAC1805_16c] or urh1 [SPBC1683_06c]

65. Deoxyadenosine:orthophosphate ribosyltransferase, EC 2.4.2.1, 2.4.2.4
   adenine + 2-deoxy-alpha-D-ribose 1-phosphate(2-) <-> 2'-deoxyadenosine + phosphate  (intracellular)
   Genes: SPOM_SPAC1805.16C [SPAC1805_16c]

66. 1-(5-Phosphoribosyl)-5-amino-4-carboxyimidazole:L-aspartate ligase (ADP-forming), EC 6.3.2.6
   H(+) + (2S)-2-[5-amino-1-(5-O-phosphonato-beta-D-ribosyl)imidazole-4-carboxamido]succinate + ADP + phosphate <-> ATP + L-aspartate(1-) + 5-amino-1-(5-phosphonato-D-ribosyl)imidazole-4-carboxylate  (intracellular)
   Genes: ade7 [SPBC409_10]

67. ATP:ADP phosphatransferase, EC 2.4.2.12, 2.7.4.6, 3.6.4.10
   ATP + ADP <-> ATP + ADP  (intracellular)
   Genes: ndk1 [SPAC806_07] or pyk1 [SPAC4H3_10c]

68. ATP:AMP phosphotransferase, EC 2.7.4.3
   AMP + ATP <-> 2 ADP  (intracellular)
   Genes: adk1 [SPAC4G9_03]

69. ATP:adenosine 5'-phosphotransferase, EC 2.7.1.20, 2.7.1.74
   H(+) + AMP + ADP <-> adenosine + ATP  (intracellular)
   Genes: ado1 [SPCC338_14]

70. Adenosine 5'-monophosphate phosphohydrolase, EC 3.1.3.1, 3.1.3.2, 3.1.3.31, 3.1.3.5, 3.1.3.6, 3.6.1.11, 3.6.1.5, 3.6.1.9
   adenosine + phosphate <-> AMP + H2O  (intracellular)
   Genes: ado1 [SPCC338_14]

71. ATP:IDP phosphotransferase, EC 2.7.4.6
   H(+) + ATP + IDP <-> ITP(3-) + ADP  (intracellular)
   Genes: ndk1 [SPAC806_07]

72. Allantoate amidinohydrolase, EC 3.5.3.4
   H2O + allantoate <-> urea + (-)-ureidoglycolate  (intracellular)
   Genes: dal2 [SPAC1F7_09c]

73. guanosine 3'-diphosphate 5'-triphosphate 5'-phosphohydrolase, EC 3.6.1.11, 3.6.1.40
   2 H(+) + guanosine 3',5'-bis(diphosphate) + phosphate <-> H(+) + guanosine 3'-diphosphate 5'-triphosphate + H2O  (intracellular)
   Genes: ppx1 [SPAC2F3_11]

74. P1,P4-bis(5'-adenosyl)-tetraphosphate adenylohydrolase, EC 3.6.1.17, 3.6.1.61
   2 H(+) + AMP + ATP <-> P(1),P(4)-bis(5'-adenosyl) tetraphosphate(4-) + H2O  (intracellular)
   Genes: aph1 [SPCC4G3_02]

75. ATP:dIDP phosphotransferase, EC 2.7.4.6
   dIDP + ATP <-> dITP + ADP  (intracellular)
   Genes: ndk1 [SPAC806_07]

Genes: pyk1, ndk1, SPOM_SPAC4A8.14, prs5, SPOM_SPCC1620.06C, pgm1, pgm2, cdc22, suc22, ade4, ade1, ade5, ade9, thf1, ade10, ade8, ade7, ade6, cgs2, cyr1, rpc19, rpb10, rpc11, rpb5, rpb2, rpa49, rpb11, rpc2, rpb7, rpc82, rpb9, rpc40, rpb8, rpc10, rpb1, rpc25, rpb4, rpa43, nuc1, rpc1, rpc31, rpa2, rpb6, rpa12, rpb3, rpc53, rpc34, rpc37, cdc1, pol1, spp1, cdm1, cdc27, spp2, cdc20, cdc6, dpb4, dpb2, dpb3, spb70, rev3, pog1, adk1, ade2, ada1, ado1, apt1, dea2, SPOM_SPBC1683.02, SPOM_SPAC1805.16C, urh1, gua1, gua2, SPOM_SPBPB2B2.05, guk1, gud1, dal2, uro1, ure2, dal1, SPOM_SPCC285.04, ppx1, sua1, met14, tol1, ade3, aph1, ysa1

Subsystem: Purine metabolism